Anaplerotic Reactions in an organism or community that the file does not name
Subsystem of 867 (emmaatlls/git_repository_emma), a genome-scale metabolic model of an organism or community that the file does not name. It holds 5 reactions and 6 genes.
The model file names no subsystems; reactions are grouped by the subsystem or pathway that their identifiers have in BiGG, VMH, KEGG or MetaCyc, so a group may be only a fragment of its pathway.

1. Malic enzyme (NADP) (ME2), EC 1.1.1.40
   L-Malate + Nicotinamide adenine dinucleotide phosphate => CO2 + Nicotinamide adenine dinucleotide phosphate - reduced + Pyruvate  (cytosol)
   Genes: NKCLLO_03587

2. Inorganic diphosphatase (PPA), EC 3.6.1.1
   H2O + Diphosphate => H+ + 2 Phosphate  (cytosol)
   Genes: NKCLLO_01177 or NKCLLO_03372 or NKCLLO_03436

3. Inorganic triphosphatase (PPA2), EC 3.6.1.25
   H2O + Inorganic triphosphate => H+ + Phosphate + Diphosphate  (cytosol)
   Genes: NKCLLO_01177 or NKCLLO_03372

4. Phosphoenolpyruvate carboxylase (PPC), EC 4.1.1.31
   CO2 + H2O + Phosphoenolpyruvate => H+ + Oxaloacetate + Phosphate  (cytosol)
   Genes: NKCLLO_00364

5. Phosphoenolpyruvate carboxykinase (PPCK), EC 4.1.1.49
   ATP + Oxaloacetate => ADP + CO2 + Phosphoenolpyruvate  (cytosol)
   Genes: NKCLLO_03337